Pathway: Other glycan degradation - Cellulomonas sp. C5510
KEGG pathway celc00511
Organism: Cellulomonas sp. C5510 (Prokaryotes > Bacteria > Actinomycetota > Cellulomonas)
Genes are placed on KEGG's reference pathway by orthology. The organism may not use every step.
Class: Metabolism > Glycan biosynthesis and metabolism

Genes
  K5O09_03630: beta-N-acetylhexosaminidase [K12373; EC 3.2.1.52]
  K5O09_14380: alpha-mannosidase [K01191; EC 3.2.1.24]
  K5O09_17425: alpha-mannosidase [K01191; EC 3.2.1.24]
  K5O09_08830: glycoside hydrolase family 2 protein [K01192; EC 3.2.1.25]
  K5O09_17380: hypothetical protein [K01192; EC 3.2.1.25]
